# Glycerolipid metabolism - Burkholderia sp. MS389
KEGG pathway burm00561
Organism: Burkholderia sp. MS389 (Prokaryotes > Bacteria > Betaproteobacteria > Burkholderia)
Genes are placed on KEGG's reference pathway by orthology. The organism may not use every step.
Only part of this genome's gene assignments is listed here.
Class: Metabolism > Lipid metabolism

Acylglycerol degradation (module M00098, complete in this genome)
1) Triacylglycerol => 1,2-Diacyl-sn-glycerol. Triacylglycerol + H2O <=> 1,2-Diacyl-sn-glycerol + Fatty acid (R02250, EC 3.1.1.3). Catalysed by triacylglycerol lipase: GJG85_28985.
2) 1,2-Diacyl-sn-glycerol => 1-Acylglycerol. 1,2-Diacyl-sn-glycerol + H2O <=> 1-Acylglycerol + Fatty acid (R02687, EC 3.1.1.3). Catalysed by triacylglycerol lipase: GJG85_28985.
3) 1-Acylglycerol => Glycerol. 1-Acylglycerol + H2O <=> Glycerol + Fatty acid (R01351, EC 3.1.1.23). Catalysed by acylglycerol lipase: GJG85_05250.

Further reactions
  1-Acyl-sn-glycerol 3-phosphate => Phosphatidate. Phosphatidate + CoA <=> 1-Acyl-sn-glycerol 3-phosphate + Acyl-CoA (R02241, EC 2.3.1.51). Catalysed by 1-acyl-sn-glycerol-3-phosphate acyltransferase: GJG85_04335, GJG85_14345.
  Glycerol => sn-Glycerol 3-phosphate. ATP + Glycerol <=> ADP + sn-Glycerol 3-phosphate (R00847, EC 2.7.1.30). Catalysed by glycerol kinase: glpK (GJG85_14225).
  Acyl phosphate + sn-Glycerol 3-phosphate => 1-Acyl-sn-glycerol 3-phosphate. Acyl phosphate + sn-Glycerol 3-phosphate <=> 1-Acyl-sn-glycerol 3-phosphate + Orthophosphate (R12241, EC 2.3.1.275). Catalysed by acyl phosphate:glycerol-3-phosphate acyltransferase: plsY (GJG85_13605).
  1,2-Diacyl-sn-glycerol => Phosphatidate. ATP + 1,2-Diacyl-sn-glycerol <=> ADP + Phosphatidate (R02240, EC 2.7.1.107). Catalysed by diacylglycerol kinase (ATP): GJG85_12105.
  1,2-Diacyl-sn-glycerol => 1,2-Diacyl-3-alpha-D-glucosyl-sn-glycerol. UDP-glucose + 1,2-Diacyl-sn-glycerol <=> UDP + 1,2-Diacyl-3-alpha-D-glucosyl-sn-glycerol (R10850, EC 2.4.1.337). Catalysed by 1,2-diacylglycerol 3-alpha-glucosyltransferase/glucuronosyltransferase: GJG85_12100.
  D-Glyceraldehyde <=> D-Glycerate. D-Glyceraldehyde + NAD+ + H2O <=> D-Glycerate + NADH + H+ (R01752, EC 1.2.1.3). Catalysed by aldehyde dehydrogenase (NAD+): GJG85_09070, GJG85_12805, GJG85_20205, GJG85_32910.
  D-Glycerate => 2-Phospho-D-glycerate. D-Glycerate + ATP <=> 2-Phospho-D-glycerate + ADP (R08572, EC 2.7.1.165). Catalysed by glycerate 2-kinase: GJG85_10185.
  Glycerol <=> D-Glyceraldehyde. Glycerol + NADP+ <=> D-Glyceraldehyde + NADPH + H+ (R01041, EC 1.1.1.2). Catalysed by alcohol dehydrogenase (NADP+): GJG85_16475.
  Acyl-[acyl-carrier protein] => Acyl phosphate. Acyl-[acyl-carrier protein] + Orthophosphate <=> Acyl phosphate + Acyl-carrier protein (R12240, EC 2.3.1.274). Catalysed by phosphate acyltransferase: plsX (GJG85_05560).

Modules complete in this genome
  Acylglycerol degradation (M00098)
